phaeogem Thalassiosira pseudonana: phosphatidate biosynthesis (yeast)
Organism: Thalassiosira pseudonana
5 reactions and 25 genes.

1. glycerol-3-phosphate dehydrogenase
   glycerone phosphate + NADH + H+ => NAD+ + sn-glycerol 3-phosphate  (cytosol)
   Genes: (THAPSDRAFT_260786) or (THAPSDRAFT_31003) or (THAPSDRAFT_25583) or (THAPSDRAFT_40073 and THAPSDRAFT_31003) or (THAPSDRAFT_40073)

2. l glycerol 3-phosphate acyltransferase-like protein
   oleoyl-CoA + sn-glycerol 3-phosphate => 1-oleoyl-sn-glycerol 3-phosphate + CoA  (cytosol)
   Genes: (THAPSDRAFT_263816) or (THAPSDRAFT_270373) or (THAPSDRAFT_4704) or (THAPSDRAFT_262127) or (THAPSDRAFT_262439)

3. 1-acyl-sn-glycerol-3-phosphate acyltransferase
   oleoyl-CoA + 1-oleoyl-sn-glycerol 3-phosphate => bisoleoyl phosphatidate + CoA  (cytosol)
   Genes: (THAPSDRAFT_41637) or (THAPSDRAFT_260812) or (THAPSDRAFT_264297) or (THAPSDRAFT_260941) or (THAPSDRAFT_31566) or (THAPSDRAFT_37327) or (THAPSDRAFT_269487) or (THAPSDRAFT_33973) or (THAPSDRAFT_24883) or (THAPSDRAFT_261817 and THAPSDRAFT_11427 and THAPSDRAFT_263660) or (THAPSDRAFT_7642)

4. l glycerol 3-phosphate acyltransferase-like protein
   glycerone phosphate + oleoyl-CoA => 1-oleoyl-2-lyso-glycerone phosphate + CoA  (cytosol)
   Genes: (THAPSDRAFT_5631) or (THAPSDRAFT_4704) or (THAPSDRAFT_36490) or (THAPSDRAFT_262127)

5. RXN-15046
   1-oleoyl-2-lyso-glycerone phosphate + NADPH + H+ => 1-oleoyl-sn-glycerol 3-phosphate + NADP+  (cytosol)
   Genes: THAPSDRAFT_3192

Genes: THAPSDRAFT_260786, THAPSDRAFT_31003, THAPSDRAFT_25583, THAPSDRAFT_40073, THAPSDRAFT_41637, THAPSDRAFT_260812, THAPSDRAFT_264297, THAPSDRAFT_260941, THAPSDRAFT_31566, THAPSDRAFT_37327, THAPSDRAFT_269487, THAPSDRAFT_33973, THAPSDRAFT_24883, THAPSDRAFT_261817, THAPSDRAFT_11427, THAPSDRAFT_263660, THAPSDRAFT_7642, THAPSDRAFT_5631, THAPSDRAFT_4704, THAPSDRAFT_36490, THAPSDRAFT_262127, THAPSDRAFT_263816, THAPSDRAFT_270373, THAPSDRAFT_262439, THAPSDRAFT_3192